pyruvate fermentation to ethanol I in an organism or community that the file does not name
Subsystem of GCA_001729785.1 (dienerlab/2026_strain_course), a genome-scale metabolic model of an organism or community that the file does not name. It holds 22 reactions and 15 genes.

1. Acetyl-CoA:formate C-acetyltransferase, EC 2.3.1.54
   Pyruvate + CoA -> Acetyl-CoA + Formate  (cytosol)
   Genes: CP017183_1_1341 or CP017183_1_1436 or CP017183_1_3742 or CP017183_1_4186

2. acetaldehyde:NAD+ oxidoreductase (CoA-acetylating), EC 1.2.1.10
   NAD + CoA + Acetaldehyde <-> H+ + NADH + Acetyl-CoA  (cytosol)
   Genes: CP017183_1_2424

3. Ethanol:NAD+ oxidoreductase, EC 1.1.1.1
   NAD + Ethanol <-> H+ + NADH + Acetaldehyde  (cytosol)
   Genes: CP017183_1_1152 or CP017183_1_2085 or CP017183_1_2221 or CP017183_1_2424 or CP017183_1_4234

4. Glycerol:NAD+ oxidoreductase, EC 1.1.1.1
   NAD + Glycerol <-> H+ + NADH + D-Glyceraldehyde  (cytosol)
   Genes: CP017183_1_1152 or CP017183_1_2085 or CP017183_1_2157 or CP017183_1_2160 or CP017183_1_2221 or CP017183_1_2424 or CP017183_1_3032 or CP017183_1_3636 or CP017183_1_3647 or CP017183_1_4234 or CP017183_1_813

5. butanal:NAD+ oxidoreductase (CoA-acylating), EC 1.2.1.10
   NAD + CoA + Butanal <-> H+ + NADH + Butyryl-CoA  (cytosol)
   Genes: CP017183_1_2424

6. Retinol:NAD+ oxidoreductase, EC 1.1.1.1
   NAD + Retinol <-> H+ + NADH + Retinal  (cytosol)
   Genes: CP017183_1_1152 or CP017183_1_2085 or CP017183_1_2221 or CP017183_1_2424 or CP017183_1_4234

7. (R)-Mevalonate:NAD+ oxidoreductase, EC 1.1.1.1
   NADH + Mevaldate -> NAD + Mevalonic acid  (cytosol)
   Genes: CP017183_1_1152 or CP017183_1_2085 or CP017183_1_2221 or CP017183_1_2424 or CP017183_1_4234

8. Propane-1,3-diol:NAD+ 1-oxidoreductase, EC 1.1.1.1
   H+ + NADH + Propanal <-> NAD + Optal  (cytosol)
   Genes: CP017183_1_1152 or CP017183_1_2085 or CP017183_1_2221 or CP017183_1_2424 or CP017183_1_4234

9. Phenylethylalcohol:NAD+ oxidoreductase, EC 1.1.1.1
   NAD + 2-phenylethanol <-> H+ + NADH + alpha-Tolualdehyde  (cytosol)
   Genes: CP017183_1_1152 or CP017183_1_2085 or CP017183_1_2221 or CP017183_1_2424 or CP017183_1_4234

10. 4-Hydroxyphenylethanol:NAD+ oxidoreductase, EC 1.1.1.1
   NAD + Tyrosol <-> H+ + NADH + 4-Hydroxyphenylacetaldehyde  (cytosol)
   Genes: CP017183_1_1152 or CP017183_1_2085 or CP017183_1_2221 or CP017183_1_2424 or CP017183_1_4234

11. rxn03282, EC 1.1.1.1
   NAD + 5beta-Cholestane-3alpha,7alpha,26-triol <-> H+ + NADH + 3alpha,7alpha-Dihydroxy-5beta-cholestan-26-al  (cytosol)
   Genes: CP017183_1_1152 or CP017183_1_2085 or CP017183_1_2221 or CP017183_1_2424 or CP017183_1_4234

12. 3,4-Dihydroxyphenylethyleneglycol:NAD+ oxidoreductase, EC 1.1.1.1
   NAD + 3,4-Dihydroxyphenylethyleneglycol <-> H+ + NADH + 3,4-Dihydroxymandelaldehyde  (cytosol)
   Genes: CP017183_1_1152 or CP017183_1_2085 or CP017183_1_2221 or CP017183_1_2424 or CP017183_1_4234

13. 3-Methylbutanol:NAD(P) oxidoreductase, EC 1.1.1.1
   NAD + Isoamyl alcohol <-> H+ + NADH + 3-Methylbutanal  (cytosol)
   Genes: CP017183_1_1152 or CP017183_1_2085 or CP017183_1_2221 or CP017183_1_2424 or CP017183_1_4234

14. 1-hydroxymethylnaphthalene:NAD+ oxidoreductase, EC 1.1.1.1
   NAD + 1-Naphthalenemethanol <-> H+ + NADH + 1-Naphthaldehyde  (cytosol)
   Genes: CP017183_1_1152 or CP017183_1_2085 or CP017183_1_2221 or CP017183_1_2424 or CP017183_1_4234

15. (2-naphthyl)methanol:NAD+ oxidoreductase, EC 1.1.1.1
   NAD + (2-Naphthyl)methanol <-> H+ + NADH + 2-Naphthaldehyde  (cytosol)
   Genes: CP017183_1_1152 or CP017183_1_2085 or CP017183_1_2221 or CP017183_1_2424 or CP017183_1_4234

16. propanoyl-CoA:formate C-propanoyltransferase, EC 2.3.1.-, 2.3.1.54
   CoA + 2-Oxobutyrate -> Formate + Propionyl-CoA  (cytosol)
   Genes: CP017183_1_1436 or CP017183_1_3742

17. Trichloroethanol:NAD+ oxidoreductase, EC 1.1.1.1
   H+ + NADH + Chloral hydrate -> H2O + NAD + Trichloroethanol  (cytosol)
   Genes: CP017183_1_1152 or CP017183_1_2085 or CP017183_1_2221 or CP017183_1_2424 or CP017183_1_4234

18. alcophosphamide:NAD+ oxidoreductase, EC 1.1.1.1
   H+ + NADH + Aldophosphamide <-> NAD + Alcophosphamide  (cytosol)
   Genes: CP017183_1_1152 or CP017183_1_2085 or CP017183_1_2221 or CP017183_1_2424 or CP017183_1_4234

19. 2-phenyl-1,3-propanediol monocarbamate:NAD+ oxidoreductase, EC 1.1.1.1
   NAD + 2-Phenyl-1,3-propanediol monocarbamate <-> H+ + NADH + 3-Carbamoyl-2-phenylpropionaldehyde  (cytosol)
   Genes: CP017183_1_1152 or CP017183_1_2085 or CP017183_1_2221 or CP017183_1_2424 or CP017183_1_4234

20. 4-hydroxy-5-phenyltetrahydro-1,3-oxazin-2-one:NAD+ oxidoreductase, EC 1.1.1.1
   NAD + 4-Hydroxy-5-phenyltetrahydro-1,3-oxazin-2-one <-> H+ + NADH + 5-Phenyl-1,3-oxazinane-2,4-dione  (cytosol)
   Genes: CP017183_1_1152 or CP017183_1_2085 or CP017183_1_2221 or CP017183_1_2424 or CP017183_1_4234

21. trans-3-Chloro-2-propene-1-ol:NAD+ oxidoreductase, EC 1.1.1.1
   NAD + trans-3-Chloro-2-propene-1-ol <-> H+ + NADH + 3-Chloroallyl aldehyde  (cytosol)
   Genes: CP017183_1_1152 or CP017183_1_2085 or CP017183_1_2221 or CP017183_1_2424 or CP017183_1_4234

22. cis-3-Chloro-2-propene-1-ol:NAD+ oxidoreductase, EC 1.1.1.1
   NAD + cis-3-Chloro-2-propene-1-ol <-> H+ + NADH + cis-3-Chloroallyl aldehyde  (cytosol)
   Genes: CP017183_1_1152 or CP017183_1_2085 or CP017183_1_2221 or CP017183_1_2424 or CP017183_1_4234

Genes: CP017183_1_1341, CP017183_1_1436, CP017183_1_3742, CP017183_1_4186, CP017183_1_2424, CP017183_1_1152, CP017183_1_2085, CP017183_1_2221, CP017183_1_4234, CP017183_1_2157, CP017183_1_2160, CP017183_1_3032, CP017183_1_3636, CP017183_1_3647, CP017183_1_813